Carbapenem biosynthesis - Mannheimia haemolytica USDA-ARS-USMARC-185
KEGG pathway mht00332
Organism: Mannheimia haemolytica USDA-ARS-USMARC-185 (Prokaryotes > Bacteria > other Gammaproteobacteria > Mannheimia)
The steps and any description are KEGG's general ones. This genome's genes are matched to them by orthology.
Only part of this genome's gene assignments is listed here.
Class: Metabolism > Biosynthesis of other secondary metabolites

Carbapenems are broad-spectrum beta-lactam antibiotics, which are often considered as the antibiotics of last resort. A naturally occurring carbapenem, thienamycin, was first discovered in Streptomyces cattleya. This diagram shows how a simple carbapenem, carbapenem-3-carboxylate, is synthesized from malonyl-CoA and pyrroline-5-carboxylate. For structurally complex carbapenems, such as thienamycin, olivanic acid, epi-thienamycin and carbapenems of the OA-6129 group, uncertainty remains about the mechanism and timing for the inversion of the C-5 carbapenam bridgehead, the desaturation of the C-2/C-3 bond and the attachment of the C-2 and C-6 side chains.

## Reactions
- L-Glutamate => L-Glutamyl 5-phosphate. ATP + L-Glutamate <=> ADP + L-Glutamyl 5-phosphate (R00239, EC 2.7.2.11). Catalysed by glutamate 5-kinase: D648_9170.
- L-Glutamyl 5-phosphate => L-Glutamate 5-semialdehyde. L-Glutamate 5-semialdehyde + Orthophosphate + NADP+ <=> L-Glutamyl 5-phosphate + NADPH + H+ (R03313, EC 1.2.1.41). Catalysed by glutamate-5-semialdehyde dehydrogenase: proA (D648_22660).
